One subsystem of Neurona_GABA_Angarita2024 (gibbslab/GSMs), a genome-scale metabolic model of Homo sapiens: 3 reactions and 2 genes.

reaction | equation | compartment | EC | gene rule | PMID
N-Acyl-Aliphatic-L-Amino Acid Amidohydrolase | H2O + N-Acetyl-L-Alanine ⇌ Acetate + L-Alanine | cytosol | 3.5.1.14 | - | 9518469
Aspartate Transaminase | 2-Oxoglutarate + L-Aspartate ⇌ L-Glutamate + Oxaloacetate | cytosol | 2.6.1.1 | GOT1 | 2225456, 6930651
Argininosuccinate Lyase | L-Arginosuccinic Acid ⇌ Fumarate + L-Arginine | cytosol | 4.3.2.1 | ASL | 11747432, 12408190, 3463959

Genes: GOT1, ASL

Subsystem: Alanine and aspartate metabolism